Pentose and glucuronate interconversions in Borrelia turicatae (strain 91E135)
Subsystem of Path2Models BMID000000140998, a genome-scale metabolic model of Borrelia turicatae (strain 91E135). It holds 1 reaction and 3 genes.
The model assigns no subsystems; reactions are grouped by the KEGG pathway of their KEGG reaction, so a group may be only a fragment of its pathway. Arrows are two-way because the pipeline did not curate directions.

reaction | equation | compartment | EC | gene rule | PMID
UTP:alpha-D-glucose-1-phosphate uridylyltransferase | H(+) + diphosphate(3-) + UDP-D-glucose(2-) <-> H(+) + UTP (3-) + alpha-D-glucose 1-phosphate(2-) | intracellular | 2.7.7.9 | BT0207 or MetaCyc_GJ88_3_MONOMER or MetaCyc_GJ88_201_MONOMER | -